Pathway: Fructose and mannose metabolism - Enterobacteriaceae bacterium ENNIH2
KEGG pathway ebc00051
Organism: Enterobacteriaceae bacterium ENNIH2 (Prokaryotes > Bacteria > Enterobacteria > unclassified Enterobacteriaceae)
Derived from the reference map by orthology, which does not show that the pathway is active here.
Only part of this genome's gene assignments is listed here.
Class: Metabolism > Carbohydrate metabolism

## GDP-Man biosynthesis, Fru-6P => GDP-Man (module M01000, complete in this genome)
1) D-Fructose 6-phosphate <=> D-Mannose 6-phosphate. D-Mannose 6-phosphate <=> D-Fructose 6-phosphate (R00772, EC 5.3.1.8). Catalysed by mannose-6-phosphate isomerase: C2U52_21290.
2) D-Mannose 6-phosphate <=> D-Mannose 1-phosphate (R01818, EC 5.4.2.8). Catalysed by phosphomannomutase: C2U52_18380.
3) D-Mannose 1-phosphate => GDP-mannose. GTP + D-Mannose 1-phosphate <=> Diphosphate + GDP-mannose (R00885, EC 2.7.7.13). Catalysed by mannose-1-phosphate guanylyltransferase: C2U52_18375.

## GDP-L-Fuc biosynthesis, GDP-Man => GDP-L-Fuc (module M01016, complete in this genome)
1) GDP-mannose => GDP-4-dehydro-6-deoxy-D-mannose. GDP-mannose <=> GDP-4-dehydro-6-deoxy-D-mannose + H2O (R00888, EC 4.2.1.47). Catalysed by GDPmannose 4,6-dehydratase: gmd (C2U52_18355).
2) GDP-4-dehydro-6-deoxy-D-mannose => GDP-L-fucose. GDP-L-fucose + NADP+ <=> GDP-4-dehydro-6-deoxy-D-mannose + NADPH + H+ (R05692, EC 1.1.1.271). Catalysed by GDP-L-fucose synthase: C2U52_18360.

## Further reactions
D-Fructose => D-Fructose 6-phosphate. ATP + D-Fructose <=> ADP + D-Fructose 6-phosphate (R00760, EC 2.7.1.4). Catalysed by fructokinase: C2U52_08755, C2U52_12585, C2U52_30930.
D-Fructose 6-phosphate => D-Fructose 1,6-bisphosphate. ATP + D-Fructose 6-phosphate <=> ADP + D-Fructose 1,6-bisphosphate (R00756, EC 2.7.1.11). Catalysed by 6-phosphofructokinase 1: pfkA (C2U52_07665), C2U52_07875; 6-phosphofructokinase 2: C2U52_20805.
D-Fructose 1,6-bisphosphate => D-Fructose 6-phosphate. D-Fructose 1,6-bisphosphate + H2O <=> D-Fructose 6-phosphate + Orthophosphate (R00762, EC 3.1.3.11). Catalysed by fructose-1,6-bisphosphatase II: glpX (C2U52_07615); fructose-1,6-bisphosphatase I: C2U52_04580.
D-Fructose 1,6-bisphosphate <=> D-Glyceraldehyde 3-phosphate. D-Fructose 1,6-bisphosphate <=> Glycerone phosphate + D-Glyceraldehyde 3-phosphate (R01068, EC 4.1.2.13). Catalysed by fructose-bisphosphate aldolase, class II: C2U52_05885, C2U52_07860, C2U52_08745, C2U52_08750, C2U52_13635; fructose-bisphosphate aldolase, class I: C2U52_18210.
D-Glyceraldehyde 3-phosphate <=> Glycerone phosphate (R01015, EC 5.3.1.1). Catalysed by triosephosphate isomerase (TIM): C2U52_07635.
D-Fructose 1-phosphate <=> Glycerone phosphate + D-Glyceraldehyde (R02568, EC 4.1.2.13). Catalysed by fructose-bisphosphate aldolase, class II: C2U52_05885, C2U52_07860, C2U52_08745, C2U52_08750, C2U52_13635; fructose-bisphosphate aldolase, class I: C2U52_18210.
D-Fructose 1-phosphate => D-Fructose 1,6-bisphosphate. ATP + D-Fructose 1-phosphate <=> ADP + D-Fructose 1,6-bisphosphate (R13203, EC 2.7.1.56). Catalysed by 1-phosphofructokinase: C2U52_17875.
D-Fructose => D-Fructose 1-phosphate. Protein N(pi)-phospho-L-histidine + D-Fructose <=> Protein histidine + D-Fructose 1-phosphate (R03232, EC 2.7.1.202). Catalysed by fructose PTS system EIIA component: C2U52_08730; fructose PTS system EIIB component: C2U52_08735; fructose PTS system EIIBC or EIIC component: C2U52_08740, C2U52_17880.
D-Mannose => D-Mannose 6-phosphate. Protein N(pi)-phospho-L-histidine + D-Mannose <=> Protein histidine + D-Mannose 6-phosphate (R02630, EC 2.7.1.191). Catalysed by mannose PTS system EIIAB component: C2U52_25900; mannose PTS system EIIC component: C2U52_25905; mannose PTS system EIID component: C2U52_25910.
(Alginate)n <=> Oligouronide with 4-deoxy-alpha-L-erythro-hex-4-enopyranuronosyl group (R03706, EC 4.2.2.3). Catalysed by poly(beta-D-mannuronate) lyase: C2U52_23165.
2-(alpha-D-Mannosyl)-3-phosphoglycerate => 2-O-(alpha-D-Mannosyl)-D-glycerate. 2-(alpha-D-Mannosyl)-3-phosphoglycerate + H2O <=> 2-O-(alpha-D-Mannosyl)-D-glycerate + Orthophosphate (R05790, EC 3.1.3.70). Catalysed by mannosyl-3-phosphoglycerate phosphatase: C2U52_19425.
L-Rhamnose <=> L-Rhamnulose (R02437, EC 5.3.1.14). Catalysed by L-rhamnose isomerase: rhaA (C2U52_07725).
L-Rhamnulose => L-Rhamnulose 1-phosphate. ATP + L-Rhamnulose <=> ADP + L-Rhamnulose 1-phosphate (R03014, EC 2.7.1.5). Catalysed by rhamnulokinase: C2U52_07720.
L-Rhamnulose 1-phosphate => (S)-Lactaldehyde + Glycerone phosphate. L-Rhamnulose 1-phosphate <=> Glycerone phosphate + (S)-Lactaldehyde (R02263, EC 4.1.2.19). Catalysed by rhamnulose-1-phosphate aldolase: C2U52_07730.
L-Rhamnonate => 2-Dehydro-3-deoxy-L-rhamnonate. L-Rhamnonate <=> 2-Dehydro-3-deoxy-L-rhamnonate + H2O (R03774, EC 4.2.1.90). Catalysed by L-rhamnonate dehydratase: C2U52_17610.
2-Dehydro-3-deoxy-L-rhamnonate => (S)-Lactaldehyde. 2-Dehydro-3-deoxy-L-rhamnonate <=> (S)-Lactaldehyde + Pyruvate (R02261, EC 4.1.2.53). Catalysed by 2-dehydro-3-deoxy-L-rhamnonate aldolase: C2U52_17620.
D-Sorbitol <=> D-Fructose. D-Sorbitol + NAD+ <=> D-Fructose + NADH + H+ (R00875, EC 1.1.1.14). Catalysed by L-iditol 2-dehydrogenase: C2U52_20520.
alpha-D-Glucose <=> D-Fructose (R00878, EC 5.3.1.5). Catalysed by xylose isomerase: xylA (C2U52_09180).
D-Sorbitol => Sorbitol 6-phosphate. Protein N(pi)-phospho-L-histidine + D-Sorbitol <=> Protein histidine + Sorbitol 6-phosphate (R05820, EC 2.7.1.198). Catalysed by glucitol/sorbitol PTS system EIIA component: C2U52_14710; glucitol/sorbitol PTS system EIIB component: srlE (C2U52_14715); glucitol/sorbitol PTS system EIIC component: srlA (C2U52_14720).
Sorbitol 6-phosphate <=> D-Fructose 6-phosphate. Sorbitol 6-phosphate + NAD+ <=> D-Fructose 6-phosphate + NADH + H+ (R07133, EC 1.1.1.140). Catalysed by sorbitol-6-phosphate 2-dehydrogenase: C2U52_14705.
D-Mannitol 1-phosphate <=> D-Fructose 6-phosphate. D-Mannitol 1-phosphate + NAD+ <=> D-Fructose 6-phosphate + NADH + H+ (R00758, EC 1.1.1.17). Catalysed by mannitol-1-phosphate 5-dehydrogenase: C2U52_09025.
Mannitol <=> D-Fructose. Mannitol + NAD+ <=> D-Fructose + NADH + H+ (R00868, EC 1.1.1.11). Catalysed by D-arabinitol 4-dehydrogenase: C2U52_17365.
D-Mannitol 1-phosphate <=> Mannitol. D-Mannitol 1-phosphate + H2O <=> Mannitol + Orthophosphate (R02167, EC 3.1.3.22). Catalysed by mannitol-1-/sugar-/sorbitol-6-phosphatase: C2U52_17445; mannitol-1-/sugar-/sorbitol-6-/2-deoxyglucose-6-phosphatase: C2U52_20785.
Mannitol => D-Mannitol 1-phosphate. Protein N(pi)-phospho-L-histidine + Mannitol <=> Protein histidine + D-Mannitol 1-phosphate (R02704, EC 2.7.1.197). Catalysed by mannitol PTS system EIICBA or EIICB component: C2U52_09030.

## Modules complete in this genome
GDP-L-Fuc biosynthesis, GDP-Man => GDP-L-Fuc (M01016)
GDP-Man biosynthesis, Fru-6P => GDP-Man (M01000)
